Pyrimidine catabolism in an organism or community that the file does not name
Subsystem of P1_H11 (Mvgnu/glyclact), a genome-scale metabolic model of an organism or community that the file does not name. It holds 5 reactions and 2 genes.
The model file names no subsystems; reactions are grouped by the subsystem or pathway that their identifiers have in BiGG, VMH, KEGG or MetaCyc, so a group may be only a fragment of its pathway.

1. Dihydropyrimidinase (5,6-dihydrouracil) (DHPM1), EC 3.5.2.2
   5,6-dihydrouracil + H2O -> N-Carbamoyl-beta-alanine + H+  (cytosol)

2. Dihydropyrimidinase (dihydrothymine) (DHPM2), EC 3.5.2.2
   5,6-Dihydrothymine + H2O -> 3-Ureidoisobutyrate + H+  (cytosol)

3. Beta-ureidopropionase (D-3-amino-isobutanoate forming) (BUP2)
   3-Ureidoisobutyrate + H2O + 2 H+ -> D-3-Amino-isobutanoate + CO2 + Ammonium  (cytosol)
   Genes: NHGGOKFI_01070

4. Dihydrouracil dehydrogenase (NADP) (DURAD), EC 1.3.1.2
   5,6-dihydrouracil + NADP+ <-> H+ + NADPH + Uracil  (cytosol)
   Genes: NHGGOKFI_04184

5. Dihydrothymin dehydrogenase (NADP) (DURAD2), EC 1.3.1.2
   5,6-Dihydrothymine + NADP+ <-> H+ + NADPH + Thymine  (cytosol)
   Genes: NHGGOKFI_04184

Genes: NHGGOKFI_01070, NHGGOKFI_04184